One subsystem of Saccharomyces_cerevisiae_(baker's_yeast)_SEED_model (yw595/SEED), a genome-scale metabolic model of Saccharomyces cerevisiae: 3 reactions and 3 genes.
The model file names no subsystems; reactions are grouped by the subsystem or pathway that their identifiers have in BiGG, VMH, KEGG or MetaCyc, so a group may be only a fragment of its pathway.

- Phosphate + APS → ADP + Sulfate in the cytosol. ADP:sulfate adenylyltransferase (EC 2.7.7.5), encoded by APA1.
- 3-phosphoadenylylsulfate + trdrd → Adenosine 3-5-bisphosphate + Sulfite + trdox in the cytosol. adenosine 3',5'-bisphosphate,sulfite:oxidized-thioredoxin oxidoreductase (EC 1.8.4.8), encoded by MET16.
- 3 NADPH + 4 H+ + Sulfite → 3 H2O + 3 NADP + H2S in the cytosol. hydrogen-sulfide:NADP+ oxidoreductase (EC 1.8.2.2), encoded by YJR137CorYFR030W.

Genes: YJR137CorYFR030W, APA1, MET16

Subsystem: Sulfur metabolism